Glyoxylate and dicarboxylate metabolism in Rickettsia felis (strain ATCC VR-1525 / URRWXCal2)
Subsystem of Path2Models BMID000000141066, a genome-scale metabolic model of Rickettsia felis (strain ATCC VR-1525 / URRWXCal2). It holds 10 reactions and 9 genes.
The model assigns no subsystems; reactions are grouped by the KEGG pathway of their KEGG reaction, so a group may be only a fragment of its pathway. Arrows are two-way because the pipeline did not curate directions.

1. isocitrate hydro-lyase (cis-aconitate-forming), EC 4.2.1.3
   H2O + cis-aconitate(3-) <-> isocitrate(3-)  (intracellular)
   Genes: RF_1264
   KEGG R01900

2. citrate hydro-lyase (cis-aconitate-forming), EC 4.2.1.3, 4.2.1.4
   H2O + cis-aconitate(3-) <-> citrate  (intracellular)
   Genes: RF_1264
   KEGG R01325

3. acetyl-CoA:oxaloacetate C-acetyltransferase (thioester-hydrolysing), EC 2.3.3.1, 2.3.3.3, 4.1.3.7
   H2O + acetyl-CoA(4-) + oxaloacetate <-> H(+) + CoA + citrate  (intracellular)
   Genes: RF_1338
   KEGG R00351

4. (S)-malate:NAD+ oxidoreductase, EC 1.1.1.299, 1.1.1.37, 1.1.1.38
   H(+) + NADH(2-) + oxaloacetate <-> NAD(+) + (S)-malate  (intracellular)
   Genes: RF_0590
   KEGG R00342

5. Acetyl-CoA:acetyl-CoA C-acetyltransferase, EC 2.3.1.16, 2.3.1.9
   CoA + acetoacetyl-CoA(4-) <-> 2 acetyl-CoA(4-)  (intracellular)
   Genes: RF_0163
   KEGG R00238

6. L-Glutamate:ammonia ligase (ADP-forming), EC 6.3.1.2
   H(+) + L-glutamine zwitterion + ADP + phosphate <-> NH4(+) + ATP + L-glutamate  (intracellular)
   Genes: RF_0728
   KEGG R00253

7. Propanoyl-CoA:carbon-dioxide ligase (ADP-forming), EC 6.4.1.3
   H(+) + (S)-methylmalonyl-CoA(5-) + ADP + phosphate <-> ATP + bicarbonate + propionyl-CoA(4-)  (intracellular)
   Genes: RF_0418 or RF_0419
   KEGG R01859

8. (R)-3-Hydroxybutanoyl-CoA:NADP+ oxidoreductase, EC 1.1.1.36
   H(+) + acetoacetyl-CoA(4-) + NADPH <-> (R)-3-hydroxybutanoyl-CoA(4-) + NADP(+)  (intracellular)
   Genes: RF_0153
   KEGG R01977

9. 5,10-Methylenetetrahydrofolate:glycine hydroxymethyltransferase, EC 2.1.2.1
   (6R)-5,10-methylenetetrahydrofolate + H2O + glycine <-> L-serine + (6S)-5,6,7,8-tetrahydrofolate  (intracellular)
   Genes: RF_1188
   KEGG R00945

10. L-Serine:glyoxylate aminotransferase, EC 2.6.1.45
   L-serine + glyoxylate <-> glycine + 3-hydroxypyruvate  (intracellular)
   Genes: RF_1188
   KEGG R00588

Genes: RF_1264, RF_1338, RF_0590, RF_0163, RF_0728, RF_1188, RF_0418, RF_0419, RF_0153